Phenylalanine metabolism in Croceibacterium atlanticum
Subsystem of KBase model GCF_001008165.2, a genome-scale metabolic model of Croceibacterium atlanticum. It holds 6 reactions and 5 genes.
The model file names no subsystems; reactions are grouped by the subsystem or pathway that their identifiers have in BiGG, VMH, KEGG or MetaCyc, so a group may be only a fragment of its pathway.

1. trans-Cinnamate,NADH:oxygen oxidoreductase (2,3-hydroxylating) (rxn04598_c0), EC 1.14.12.19
   NADH + O2 + H+ + (E)-Cinnamate → NAD + cis-3-(3-Carboxyethenyl)-3,5-cyclohexadiene-1,2-diol  (cytosol)
   Genes: WYH_RS09200

2. L-Phenylalanine,tetrahydrobiopterin:oxygen oxidoreductase (4-hydroxylating) (rxn01315_c0), EC 1.14.16.1
   O2 + L-Phenylalanine + Tetrahydrobiopterin → H2O + L-Tyrosine + Dihydrobiopterin  (cytosol)
   Genes: WYH_RS10305

3. 3-phenylpropanoate,NADH:oxygen oxidoreductase (2,3-hydroxylating) (rxn04597_c0), EC 1.14.12.19
   NADH + O2 + H+ + Phenylpropanoate → NAD + cis-3-(3-carboxyethyl)-3,5-cyclohexadiene-1,2-diol  (cytosol)
   Genes: WYH_RS09200

4. (S)-3-hydroxyacyl-CoA:NAD+ oxidoreductase (rxn04750_c0), EC 1.1.1.157, 1.1.1.35
   NAD + 4 H+ + (3S)-3-Hydroxyadipyl-CoA ⇌ NADH + 3-Oxoadipyl-CoA  (cytosol)
   Genes: WYH_RS06945

5. L-Phenylalanine:2-oxoglutarate aminotransferase (rxn00493_c0), EC 2.6.1.1, 2.6.1.5, 2.6.1.57
   2-Oxoglutarate + L-Phenylalanine ⇌ L-Glutamate + Phenylpyruvate  (cytosol)
   Genes: WYH_RS13600

6. Phenylpyruvate:oxygen oxidoreductase (hydroxylating,decarboxylating) (rxn00999_c0), EC 1.13.11.27
   O2 + Phenylpyruvate → CO2 + 2-Hydroxyphenylacetate  (cytosol)
   Genes: WYH_RS02305

Genes: WYH_RS02305, WYH_RS09200, WYH_RS10305, WYH_RS06945, WYH_RS13600